One subsystem of NP_bin_2_pep (JianfengLiu1/Biohydrogen_GEMs_iMeta), a genome-scale metabolic model of an organism or community that the file does not name: 4 reactions and 1 gene.
The model file names no subsystems; reactions are grouped by the subsystem or pathway that their identifiers have in BiGG, VMH, KEGG or MetaCyc, so a group may be only a fragment of its pathway.

- L-Aspartate + ATP + L-Citrulline → AMP + N(omega)-(L-Arginino)succinate + Diphosphate + H+ in the cytosol. Argininosuccinate synthase, reversible, encoded by NP_bin_2_GM000767.
- Acetyl-CoA + 2-Oxoglutarate + H2O + 2 H+ → CoA + 2 Hydroxybutane 1 2 4 tricarboxylate C7H7O7 in the cytosol. Homocitrate synthase, no gene assigned.
- S-Adenosyl-L-homocysteine + H+ + 5 Methyltetrahydropteroyltri L glutamate C25H36N8O12 ⇌ S-Adenosyl-L-methionine + Tetrahydropteroyltri L glutamate C24H34N8O12 in the cytosol. 5-methyltetrahydropteroyltriglutamate methyltransferase, no gene assigned.
- ATP + Shikimate → ADP + Shikimate 5-phosphate + H+ in the cytosol. Shikimate kinase, no gene assigned.

Subsystem: Amino Acid Metabolism